Path2Models BMID000000141982: Purine metabolism
Organism: Wolinella succinogenes (strain ATCC 29543 / DSM 1740 / LMG 7466 / NCTC 11488 / FDC 602W)
69 reactions and 51 genes.
The model assigns no subsystems; reactions are grouped by the KEGG pathway of their KEGG reaction, so a group may be only a fragment of its pathway. Arrows are two-way because the pipeline did not curate directions.

reaction | equation | compartment | EC | gene rule | PMID
MNXR55861_i: ATP:D-ribose-5-phosphate diphosphotransferase | H(+) + AMP + 5-phosphoribosyl diphosphate ⇌ ATP + D-ribose 5-phosphate | intracellular | 2.7.6.1 | WS1635 | -
MNXR55844_i: D-Ribose 1,5-phosphomutase | alpha-D-ribose 1-phosphate(2-) ⇌ D-ribose 5-phosphate | intracellular | 5.4.2.2, 5.4.2.7 | WS2001 | -
MNXR55597_i: 5-phosphoribosylamine:diphosphate phospho-alpha-D-ribosyltransferase (glutamate-amidating) | H2O + L-glutamine zwitterion + 5-phosphoribosyl diphosphate ⇌ diphosphate(3-) + 5-phosphonato-D-ribosylaminium(1-) + L-glutamate | intracellular | 2.4.2.14 | WS0456 | -
MNXR32727_i: Xanthosine-5'-phosphate:L-glutamine amido-ligase (AMP-forming) | H2O + 5'-xanthylate(2-) + ATP + L-glutamine zwitterion ⇌ 2 H(+) + diphosphate(3-) + GMP(3-) + AMP + L-glutamate | intracellular | 6.3.4.1, 6.3.5.2 | WS1603 | -
MNXR55855_i: 5'-Phosphoribosylformylglycinamide:L-glutamine amido-ligase (ADP-forming) | H2O + ATP + L-glutamine zwitterion + N(2)-formyl-N(1)-(5-phospho-D-ribosyl)glycinamide(2-) ⇌ H(+) + 2-(Formamido)-N1-(5-prime-phosphoribosyl)acetamidine + ADP + L-glutamate + phosphate | intracellular | 6.3.5.3 | WS0605 or WS0606 or WS0827 | -
MNXR55853_i: 2-(Formamido)-N1-(5-phosphoribosyl)acetamidine cyclo-ligase (ADP-forming) | H(+) + ATP + 2-(Formamido)-N1-(5-prime-phosphoribosyl)acetamidine ⇌ H(+) + 5-amino-1-(5-phosphonato-D-ribosyl)imidazol-3-ium + ADP + phosphate | intracellular | 6.3.3.1 | WS2165 | -
MNXR2788_i: Xanthosine-5'-phosphate:ammonia ligase (AMP-forming) | 2 H(+) + diphosphate(3-) + GMP(3-) + AMP ⇌ NH4(+) + 5'-xanthylate(2-) + ATP | intracellular | 6.3.4.1, 6.3.5.2 | WS1603 | -
MNXR1403_i: Deoxyadenosine aminohydrolase | H(+) + H2O + 2'-deoxyadenosine ⇌ NH4(+) + 2'-deoxyinosine | intracellular | 3.5.4.17, 3.5.4.4 | WS0737 | -
MNXR466_i: Adenosine aminohydrolase | H(+) + H2O + adenosine ⇌ NH4(+) + inosine | intracellular | 3.5.4.4 | WS0737 | -
MNXR3873_i: Inosine 5'-monophosphate phosphohydrolase | inosine + phosphate ⇌ IMP(2-) + H2O | intracellular | 3.1.3.1, 3.1.3.31, 3.1.3.5 | WS1678 | -
MNXR54990_i: IMP:L-aspartate ligase (GDP-forming) | H(+) + IMP(2-) + L-aspartate(1-) + GTP ⇌ 2 H(+) + GDP(2-) + N(6)-(1,2-dicarboxylatoethyl)-AMP(4-) + phosphate | intracellular | 6.3.4.4 | WS2056 | -
MNXR514_i: N6-(1,2-dicarboxyethyl)AMP AMP-lyase (fumarate-forming) | AMP + fumarate(2-) ⇌ N(6)-(1,2-dicarboxylatoethyl)-AMP(4-) | intracellular | 4.3.2.2 | WS0416 | -
MNXR55888_i: 2'-Deoxyguanosine 5'-diphosphate:oxidized-thioredoxin 2'-oxidoreductase | thioredoxin + GDP(2-) ⇌ thioredoxin disulfide + H2O + dGDP | intracellular | 1.17.4.1 | WS0420 or WS1764 | -
MNXR55214_i: ATP:dGMP phosphotransferase | dGDP + ADP ⇌ ATP + dGMP(2-) | intracellular | 2.7.4.12, 2.7.4.8 | WS0188 | -
MNXR3881_i: 2'-Deoxyguanosine 5'-monophosphate phosphohydrolase | H2O + dGMP(2-) ⇌ 2'-deoxyguanosine + phosphate | intracellular | 3.1.3.2, 3.1.3.31, 3.1.3.5, 3.1.3.6, 3.6.1.11 | WS1678 | -
MNXR3905_i: dGTP triphosphohydrolase | H2O + dGTP(3-) ⇌ H(+) + triphosphate(4-) + 2'-deoxyguanosine | intracellular | 3.1.5.1 | WS0299 or WS2052 | -
MNXR1527_i: ATP:deoxyguanosine 5'-phosphotransferase | H(+) + dGMP(2-) + ADP ⇌ ATP + 2'-deoxyguanosine | intracellular | 2.7.1.113, 2.7.1.74 | WS1678 | -
MNXR3894_i: 2'-Deoxyguanosine 5'-triphosphate diphosphohydrolase | H2O + dGTP(3-) ⇌ H(+) + diphosphate(3-) + dGMP(2-) | intracellular | 3.5.4.25, 3.6.1.-, 3.6.1.19, 3.6.1.23, 3.6.1.55, 3.6.1.56 | WS1795 | -
MNXR485_i: ATP diphosphate-lyase (cyclizing; 3',5'-cyclic-AMP-forming) | ATP ⇌ diphosphate(3-) + 3',5'-cyclic AMP(1-) | intracellular | 4.6.1.1 | WS1633 | -
MNXR59150_i: ATP:polynucleotide adenylyltransferase | ATP + A 3'-phosphopolynucleotide ⇌ diphosphate(3-) + A 3'-phosphopolynucleotide | intracellular | 2.7.7.19, 2.7.7.48, 2.7.7.6 | WS0239 or WS0467 or WS1692 | -
MNXR59152_i: polyribonucleotide:phosphate adenylyltransferase | A 3'-phosphopolynucleotide + phosphate ⇌ A 3'-phosphopolynucleotide + ADP | intracellular | 2.7.7.8 | WS0899 | -
MNXR59154_i: polyribonucleotide:phosphate guanylyltransferase | A 3'-phosphopolynucleotide + phosphate ⇌ GDP(2-) + A 3'-phosphopolynucleotide | intracellular | 2.7.7.8 | WS0899 | -
MNXR59156_i: GTP:RNA guanylyltransferase (DNA-directed) | A 3'-phosphopolynucleotide + GTP ⇌ diphosphate(3-) + A 3'-phosphopolynucleotide | intracellular | 2.7.7.48, 2.7.7.6 | WS0239 or WS0467 or WS1692 | -
MNXR14582_i: Deoxyadenosine 5'-triphosphate:DNA deoxynucleotidyltransferase (DNA-directed) | diphosphate(3-) + DNA ⇌ dATP + DNA | intracellular | 2.7.7.7 | WS0001 or WS0221 or WS0430 or WS0596 or WS1731 or WS1874 or WS1983 or WS2096 | -
MNXR4645_i: 2'-Deoxyadenosine 5'-triphosphate:oxydized-thioredoxin 2'-oxidoreductase | thioredoxin + ATP ⇌ thioredoxin disulfide + H2O + dATP | intracellular | 1.17.4.2 | WS0684 | -
MNXR55765_i: ATP:dADP phosphotransferase | ATP + dADP ⇌ dATP + ADP | intracellular | 2.7.4.6 | WS1991 | -
MNXR59224_i: dATP:pyruvate 2-O-phosphotransferase | pyruvate + dATP ⇌ H(+) + dADP + phosphoenolpyruvate | intracellular | 2.7.1.40 | WS1991 | -
MNXR55886_i: 2'-Deoxyadenosine 5'-diphosphate:oxidized-thioredoxin 2'-oxidoreductase | thioredoxin + ADP ⇌ thioredoxin disulfide + H2O + dADP | intracellular | 1.17.4.1 | WS0420 or WS1764 | -
MNXR55198_i: ATP:dAMP phosphotransferase | dADP + ADP ⇌ ATP + dAMP | intracellular | 2.7.4.11, 2.7.4.3 | WS1782 | -
MNXR3879_i: 2'-Deoxyadenosine 5'-monophosphate phosphohydrolase | H2O + dAMP ⇌ 2'-deoxyadenosine + phosphate | intracellular | 3.1.3.5 | WS1678 | -
MNXR1405_i: ATP:deoxyadenosine 5'-phosphotransferase | H(+) + dAMP + ADP ⇌ ATP + 2'-deoxyadenosine | intracellular | 2.7.1.74, 2.7.1.76 | WS1678 | -
MNXR4647_i: 2'-Deoxyguanosine 5'-triphosphate:oxydized-thioredoxin 2'-oxidoreductase | thioredoxin + GTP ⇌ thioredoxin disulfide + H2O + dGTP(3-) | intracellular | 1.17.4.2 | WS0684 | -
MNXR55762_i: ATP:dGDP phosphotransferase | H(+) + ATP + dGDP ⇌ dGTP(3-) + ADP | intracellular | 2.7.4.6 | WS1991 | -
MNXR14583_i: Deoxyguanosine 5'-triphosphate:DNA deoxynucleotidyltransferase (DNA-directed) | diphosphate(3-) + DNA ⇌ dGTP(3-) + DNA | intracellular | 2.7.7.7 | WS0001 or WS0221 or WS0430 or WS0596 or WS1731 or WS1874 or WS1983 or WS2096 | -
MNXR59293_i: dGTP:pyruvate 2-O-phosphotransferase | pyruvate + dGTP(3-) ⇌ H(+) + dGDP + phosphoenolpyruvate | intracellular | 2.7.1.40 | WS1991 | -
MNXR4545_i: ATP:pyruvate 2-O-phosphotransferase | pyruvate + ATP ⇌ H(+) + ADP + phosphoenolpyruvate | intracellular | 2.7.1.40 | WS1991 or WS0826 | -
MNXR59149_i: GTP:pyruvate 2-O-phosphotransferase | H(+) + pyruvate + GTP ⇌ H(+) + GDP(2-) + phosphoenolpyruvate | intracellular | 2.7.1.40 | WS1991 | -
MNXR55568_i: ATP:GMP phosphotransferase | H(+) + GMP(3-) + ATP ⇌ GDP(2-) + ADP | intracellular | 2.7.4.8 | WS0188 | -
MNXR55843_i: guanosine-3',5'-bis(diphosphate) 3'-diphosphohydrolase | H(+) + guanosine 3',5'-bis(diphosphate) + H2O ⇌ diphosphate(3-) + GDP(2-) | intracellular | 3.1.7.2 | WS0240 | -
MNXR55757_i: ATP:GDP phosphotransferase | H(+) + GTP + ADP ⇌ ATP + GDP(2-) | intracellular | 2.7.4.6, 2.7.4.8 | WS1991 | -
MNXR54984_i: AMP:diphosphate phospho-D-ribosyltransferase | adenine + 5-phosphoribosyl diphosphate ⇌ diphosphate(3-) + AMP | intracellular | 2.4.2.7, 2.4.2.8 | WS1350 | -
MNXR4764_i: ATP:sulfate adenylyltransferase | H(+) + ATP + sulfate ⇌ diphosphate(3-) + adenosine 5'-phosphosulfate | intracellular | 2.7.7.4 | WS1008 or WS1009 or WS1938 | -
MNXR513_i: ATP:adenylylsulfate 3'-phosphotransferase | H(+) + 3'-phosphoadenosine-5'-phosphosulfate + ADP ⇌ adenosine 5'-phosphosulfate + ATP | intracellular | 2.7.1.25 | WS2182 | -
MNXR3904_i: Inosine 5'-triphosphate pyrophosphohydrolase | H2O + ITP(3-) ⇌ H(+) + diphosphate(3-) + IMP(2-) | intracellular | 3.6.1.-, 3.6.1.19, 3.6.1.8 | WS1795 | -
MNXR3100_i: IMP:NAD+ oxidoreductase | H(+) + NADH(2-) + 5'-xanthylate(2-) ⇌ IMP(2-) + H2O + NAD(+) | intracellular | 1.1.1.205 | WS1895 | -
MNXR3099_i: IMP 1,2-hydrolase (decyclizing) | IMP(2-) + H2O ⇌ 5-formamido-1-(5-phospho-D-ribosyl)imidazole-4-carboxamide(2-) | intracellular | 2.1.2.3, 3.5.4.10 | WS1885 | -
MNXR588_i: 10-Formyltetrahydrofolate:5'-phosphoribosyl-5-amino-4-imidazolecarboxamide formyltransferase | 10-formyltetrahydrofolate(2-) + 5-amino-1-(5-phospho-D-ribosyl)imidazole-4-carboxamide(2-) ⇌ 5-formamido-1-(5-phospho-D-ribosyl)imidazole-4-carboxamide(2-) + (6S)-5,6,7,8-tetrahydrofolate | intracellular | 2.1.2.3 | WS1885 or WS1050 or WS1646 | -
MNXR589_i: 5-formaminoimidazole-4-carboxamide-1-beta-D-ribofuranosyl 5'-monophosphate synthetase | ATP + 5-amino-1-(5-phospho-D-ribosyl)imidazole-4-carboxamide(2-) + formate ⇌ 5-formamido-1-(5-phospho-D-ribosyl)imidazole-4-carboxamide(2-) + ADP + phosphate | intracellular | 6.3.4.- | WS1885 | -
MNXR2551_i: 10-Formyltetrahydrofolate:5'-phosphoribosylglycinamide formyltransferase | H(+) + N(2)-formyl-N(1)-(5-phospho-D-ribosyl)glycinamide(2-) + (6S)-5,6,7,8-tetrahydrofolate ⇌ 10-formyltetrahydrofolate(2-) + N(1)-(5-phospho-D-ribosyl)glycinamide(1-) | intracellular | 2.1.2.2 | WS1050 or WS1646 or WS1885 | -
MNXR4421_i: 5-Phospho-D-ribosylamine:glycine ligase (ADP-forming) | H(+) + N(1)-(5-phospho-D-ribosyl)glycinamide(1-) + ADP + phosphate ⇌ glycine + ATP + 5-phosphonato-D-ribosylaminium(1-) | intracellular | 6.3.4.13 | WS0894 | -
MNXR3897_i: GTP diphosphohydrolase (diphosphate-forming) | H2O + GTP ⇌ H(+) + diphosphate(3-) + GMP(3-) | intracellular | 3.5.4.25, 3.6.1.19, 3.6.1.55, 3.6.1.8, 3.6.1.9 | WS1795 | -
MNXR3882_i: Guanosine 5'-monophosphate phosphohydrolase | guanosine + phosphate ⇌ GMP(3-) + H2O | intracellular | 3.1.3.1, 3.1.3.2, 3.1.3.25, 3.1.3.31, 3.1.3.5, 3.1.3.6, 3.6.1.11 | WS1678 | -
MNXR55611_i: GMP:diphosphate 5-phospho-alpha-D-ribosyltransferase | guanine + 5-phosphoribosyl diphosphate ⇌ diphosphate(3-) + GMP(3-) | intracellular | 2.4.2.22, 2.4.2.7, 2.4.2.8 | WS2175 or WS1350 | -
MNXR3896_i: XTP pyrophosphohydrolase | H(+) + diphosphate(3-) + 5'-xanthylate(2-) ⇌ XTP(3-) + H2O | intracellular | 3.6.1.-, 3.6.1.19 | WS1795 | -
MNXR56050_i: XMP:pyrophosphate phosphoribosyltransferase | 9H-xanthine + 5-phosphoribosyl diphosphate ⇌ diphosphate(3-) + 5'-xanthylate(2-) | intracellular | 2.4.2.22, 2.4.2.8 | WS2175 | -
MNXR55792_i: 2'-Deoxyinosine-5'-triphosphate pyrophosphohydrolase | dITP + H2O ⇌ H(+) + diphosphate(3-) + dIMP | intracellular | 3.6.1.-, 3.6.1.19 | WS1795 | -
MNXR2843_i: GTP diphosphate-lyase (cyclizing; 3',5'-cyclic-GMP-forming) | diphosphate(3-) + 3',5'-cyclic GMP(1-) ⇌ GTP | intracellular | 4.6.1.1, 4.6.1.2 | WS1633 | -
MNXR54985_i: 1-(5'-Phosphoribosyl)-5-amino-4-imidazolecarboxamide:pyrophosphate phosphoribosyltransferase | 5-phosphoribosyl diphosphate + 5-amino-4-imidazolecarboxyamide ⇌ diphosphate(3-) + 5-amino-1-(5-phospho-D-ribosyl)imidazole-4-carboxamide(2-) | intracellular | 2.4.2.7 | WS1350 | -
MNXR515_i: 1-(5'-Phosphoribosyl)-5-amino-4-(N-succinocarboxamide)-imidazole AMP-lyase | (2S)-2-[5-amino-1-(5-O-phosphonato-beta-D-ribosyl)imidazole-4-carboxamido]succinate ⇌ 5-amino-1-(5-phospho-D-ribosyl)imidazole-4-carboxamide(2-) + fumarate(2-) | intracellular | 4.3.2.2 | WS0416 | -
MNXR3872_i: Xanthosine 5'-phosphate phosphohydrolase | H2O + 5'-xanthylate(2-) ⇌ xanthosine + phosphate | intracellular | 3.1.3.5 | WS1678 | -
MNXR4425_i: 1-(5-Phosphoribosyl)-5-amino-4-carboxyimidazole:L-aspartate ligase (ADP-forming) | H(+) + (2S)-2-[5-amino-1-(5-O-phosphonato-beta-D-ribosyl)imidazole-4-carboxamido]succinate + ADP + phosphate ⇌ ATP + L-aspartate(1-) + 5-amino-1-(5-phosphonato-D-ribosyl)imidazole-4-carboxylate | intracellular | 6.3.2.6 | WS0607 | -
MNXR591_i: 5-carboxyamino-1-(5-phospho-D-ribosyl)imidazole carboxymutase | 5-amino-1-(5-phosphonato-D-ribosyl)imidazole-4-carboxylate ⇌ 5-carboxylatoamino-1-(5-O-phosphonato-D-ribosyl)imidazole(3-) | intracellular | 5.4.99.18 | WS2121 | -
MNXR883_i: ATP:ADP phosphatransferase | ATP + ADP ⇌ ATP + ADP | intracellular | 2.4.2.12, 2.7.4.6, 3.6.4.10 | WS1991 | -
MNXR479_i: ATP:AMP phosphotransferase | AMP + ATP ⇌ 2 ADP | intracellular | 2.7.4.3 | WS1782 | -
MNXR55766_i: ATP:IDP phosphotransferase | H(+) + ATP + IDP ⇌ ITP(3-) + ADP | intracellular | 2.7.4.6 | WS1991 | -
MNXR55609_i: guanosine 3'-diphosphate 5'-triphosphate 5'-phosphohydrolase | 2 H(+) + guanosine 3',5'-bis(diphosphate) + phosphate ⇌ H(+) + guanosine 3'-diphosphate 5'-triphosphate + H2O | intracellular | 3.6.1.11, 3.6.1.40 | WS0104 or WS1910 | -
MNXR55758_i: ATP:dIDP phosphotransferase | dIDP + ATP ⇌ dITP + ADP | intracellular | 2.7.4.6 | WS1991 | -
MNXR486_i: ATP:adenosine 5'-phosphotransferase | H(+) + AMP + ADP ⇌ adenosine + ATP | intracellular | 2.7.1.20, 2.7.1.74 | WS1678 | -
MNXR3880_i: Adenosine 5'-monophosphate phosphohydrolase | adenosine + phosphate ⇌ AMP + H2O | intracellular | 3.1.3.1, 3.1.3.2, 3.1.3.31, 3.1.3.5, 3.1.3.6, 3.6.1.11, 3.6.1.5, 3.6.1.9 | WS1678 | -